Valine, leucine and isoleucine biosynthesis in Desulfobulbus propionicus (strain ATCC 33891 / DSM 2032 / 1pr3)
Subsystem of Path2Models BMID000000141534, a genome-scale metabolic model of Desulfobulbus propionicus (strain ATCC 33891 / DSM 2032 / 1pr3). It holds 25 reactions and 27 genes.
The model assigns no subsystems; reactions are grouped by the KEGG pathway of their KEGG reaction, so a group may be only a fragment of its pathway. Arrows are two-way because the pipeline did not curate directions.

1. R03898 (MNXR15483_i), EC 4.2.1.35
   H2O + citraconate(2-) <=> D-erythro-3-methylmalate(2-)  (intracellular)
   Genes: Despr_2367 or Despr_2368
   KEGG R03898

2. (2R,3S)-3-methylmalate:NAD+ oxidoreductase (MNXR14719_i), EC 1.1.1.85, 1.1.1.n5
   NADH(2-) + CO(2) + 2-oxobutanoate <=> D-erythro-3-methylmalate(2-) + NAD(+)  (intracellular)
   Genes: Despr_0909
   KEGG R00994

3. 3-Isopropylmalate:NAD+ oxidoreductase (MNXR3132_i), EC 1.1.1.85
   H(+) + NADH(2-) + (2S)-2-isopropyl-3-oxosuccinate(2-) <=> NAD(+) + (2R,3S)-3-isopropylmalate(2-)  (intracellular)
   Genes: Despr_0909 or MetaCyc_GH80_927_MONOMER
   KEGG R04426

4. 3-Isopropylmalate hydro-lyase (MNXR3133_i), EC 4.2.1.33
   (2R,3S)-3-isopropylmalate(2-) <=> 2-isopropylmaleate(2-) + H2O  (intracellular)
   Genes: Despr_2367 or Despr_2368 or MetaCyc_GH80_2404_MONOMER or MetaCyc_GH80_2405_MONOMER
   KEGG R04001

5. 2-Isopropylmalate hydro-lyase (MNXR3134_i), EC 4.2.1.33
   (2S)-2-isopropylmalate(2-) <=> 2-isopropylmaleate(2-) + H2O  (intracellular)
   Genes: Despr_2367 or Despr_2368 or MetaCyc_GH80_2404_MONOMER or MetaCyc_GH80_2405_MONOMER
   KEGG R03968

6. L-leucine:NAD+ oxidoreductase (deaminating) (MNXR5732_i), EC 1.4.1.9
   H(+) + NADH(2-) + NH4(+) + 4-methyl-2-oxopentanoate <=> L-leucine zwitterion + H2O + NAD(+)  (intracellular)
   Genes: Despr_2691
   KEGG R01088

7. L-Leucine:2-oxoglutarate aminotransferase (MNXR31792_i), EC 2.6.1.42, 2.6.1.6, 2.6.1.67
   4-methyl-2-oxopentanoate + L-glutamate <=> L-leucine zwitterion + 2-oxoglutarate  (intracellular)
   Genes: Despr_2691 or MetaCyc_GH80_2737_MONOMER
   KEGG R01090

8. L-Valine:2-oxoglutarate aminotransferase (MNXR32586_i), EC 2.6.1.42, 2.6.1.6
   3-methyl-2-oxobutanoate + L-glutamate <=> L-valine zwitterion + 2-oxoglutarate  (intracellular)
   Genes: Despr_2691 or Despr_1668 or MetaCyc_GH80_2737_MONOMER
   KEGG R01214

9. L-Isoleucine:2-oxoglutarate aminotransferase (MNXR31743_i), EC 2.6.1.42, 2.6.1.67
   2-oxoglutarate + L-isoleucine zwitterion <=> (S)-3-methyl-2-oxovalerate + L-glutamate  (intracellular)
   Genes: Despr_2691 or MetaCyc_GH80_2737_MONOMER
   KEGG R02199

10. (R)-2,3-Dihydroxy-3-methylpentanoate hydro-lyase (MNXR1536_i), EC 4.2.1.9
   H2O + (S)-3-methyl-2-oxovalerate <=> (2R,3R)-2,3-dihydroxy-3-methylpentanoate  (intracellular)
   Genes: Despr_0038 or MetaCyc_GH80_38_MONOMER
   KEGG R05070

11. (R)-2,3-Dihydroxy-3-methylpentanoate:NADP+ oxidoreductase (isomerizing) (MNXR15892_i), EC 1.1.1.86
   H(+) + (R)-3-hydroxy-3-methyl-2-oxopentanoate + NADPH <=> (2R,3R)-2,3-dihydroxy-3-methylpentanoate + NADP(+)  (intracellular)
   Genes: Despr_3279
   KEGG R05068

12. (R)-2,3-Dihydroxy-3-methylbutanoate:NADP+ oxidoreductase (isomerizing) (MNXR15675_i), EC 1.1.1.86
   H(+) + 3-hydroxy-3-methyl-2-oxobutanoate + NADPH <=> NADP(+) + 2,3-dihydroxy-3-methylbutanoate  (intracellular)
   Genes: Despr_3279
   KEGG R04440

13. 2,3-Dihydroxy-3-methylbutanoate hydro-lyase (MNXR1535_i), EC 4.2.1.9
   2,3-dihydroxy-3-methylbutanoate <=> H2O + 3-methyl-2-oxobutanoate  (intracellular)
   Genes: Despr_0038 or MetaCyc_GH80_38_MONOMER
   KEGG R01209, R04441

14. acetyl-CoA:3-methyl-2-oxobutanoate C-acetyltransferase (thioester-hydrolysing, carboxymethyl-forming) (MNXR3135_i), EC 2.3.3.13, 4.1.3.12
   H2O + acetyl-CoA(4-) + 3-methyl-2-oxobutanoate <=> H(+) + CoA + (2S)-2-isopropylmalate(2-)  (intracellular)
   Genes: Despr_1776 or Despr_2311 or MetaCyc_GH80_2343_MONOMER
   KEGG R01213

15. L-Valine:pyruvate aminotransferase (MNXR5342_i), EC 2.6.1.66
   3-methyl-2-oxobutanoate + L-alanine zwitterion <=> L-valine zwitterion + pyruvate  (intracellular)
   Genes: Despr_1668 or Despr_2691 or MetaCyc_GH80_1695_MONOMER
   KEGG R01215

16. pyruvate:2-oxobutanoate acetaldehydetransferase (decarboxylating) (MNXR385_i), EC 2.2.1.6, 4.1.3.18
   H(+) + 2-oxobutanoate + pyruvate <=> (S)-2-hydroxy-2-ethyl-3-oxobutanoate + CO(2)  (intracellular)
   Genes: Despr_0441 or Despr_0442 or Despr_1394 or Despr_2534 or Despr_2535 or MetaCyc_GH80_446_MONOMER or MetaCyc_GH80_447_MONOMER or MetaCyc_GH80_1415_MONOMER or MetaCyc_GH80_2573_MONOMER or MetaCyc_GH80_2574_MONOMER
   KEGG R08648

17. (S)-2-Aceto-2-hydroxybutanoate:NADP+ oxidoreductase (isomerizing) (MNXR15893_i), EC 1.1.1.86, 5.4.99.3
   (S)-2-hydroxy-2-ethyl-3-oxobutanoate <=> (R)-3-hydroxy-3-methyl-2-oxopentanoate  (intracellular)
   Genes: Despr_3279
   KEGG R05069

18. pyruvate:pyruvate acetaldehydetransferase (decarboxylating) (MNXR392_i), EC 2.2.1.6, 4.1.3.18
   H(+) + 2 pyruvate <=> CO(2) + 2-acetyllactate  (intracellular)
   Genes: Despr_0441 or Despr_0442 or Despr_1394 or Despr_2534 or Despr_2535 or MetaCyc_GH80_446_MONOMER or MetaCyc_GH80_447_MONOMER or MetaCyc_GH80_1415_MONOMER or MetaCyc_GH80_2573_MONOMER or MetaCyc_GH80_2574_MONOMER
   KEGG R00006, R00226

19. 2-Acetolactate methylmutase (MNXR6714_i), EC 1.1.1.86, 5.4.99.3
   3-hydroxy-3-methyl-2-oxobutanoate <=> 2-acetyllactate  (intracellular)
   Genes: Despr_3279
   KEGG R03052, R05071

20. R01652 (MNXR3962_i), EC 1.1.1.85
   H(+) + (2S)-2-isopropyl-3-oxosuccinate(2-) <=> CO(2) + 4-methyl-2-oxopentanoate  (intracellular)
   Genes: Despr_0909
   KEGG R01652

21. R07399 (MNXR8806_i), EC 2.3.1.182
   H2O + acetyl-CoA(4-) + pyruvate <=> H(+) + CoA + D-citramalate(2-)  (intracellular)
   Genes: MetaCyc_GH80_1804_MONOMER
   KEGG R07399

22. (R)-2-Methylmalate hydro-lyase (MNXR7636_i), EC 4.2.1.35
   H2O + citraconate(2-) <=> D-citramalate(2-)  (intracellular)
   Genes: Despr_2367 or Despr_2368
   KEGG R03896

23. L-Valine:NAD+ oxidoreductase(deaminating) (MNXR14818_i), EC 1.4.1.23, 1.4.1.9
   H(+) + NADH(2-) + NH4(+) + 3-methyl-2-oxobutanoate <=> L-valine zwitterion + H2O + NAD(+)  (intracellular)
   Genes: Despr_1668 or Despr_2691
   KEGG R01434

24. L-Isoleucine:NAD+ oxidoreductase(deaminating) (MNXR14982_i), EC 1.4.1.9
   H2O + L-isoleucine zwitterion + NAD(+) <=> H(+) + NADH(2-) + NH4(+) + (S)-3-methyl-2-oxovalerate  (intracellular)
   Genes: Despr_2691
   KEGG R02196

25. L-threonine ammonia-lyase (2-oxobutanoate-forming) (MNXR5058_i), EC 4.3.1.19
   NH4(+) + 2-oxobutanoate <=> L-threonine zwitterion  (intracellular)
   KEGG R00996